Arginine and proline metabolism in Bifidobacterium pseudolongum PV8-2
Subsystem of KBase model GCF_000800475.2, a genome-scale metabolic model of Bifidobacterium pseudolongum PV8-2. It holds 12 reactions and 8 genes.
The model file names no subsystems; reactions are grouped by the subsystem or pathway that their identifiers have in BiGG, VMH, KEGG or MetaCyc, so a group may be only a fragment of its pathway.

1. N2-Acetyl-L-ornithine:2-oxoglutarate aminotransferase, EC 2.6.1.11
   2-Oxoglutarate + N-Acetylornithine <=> L-Glutamate + 2-Acetamido-5-oxopentanoate  (cytosol)
   Genes: AH67_RS03845

2. ATP:L-glutamate 5-phosphotransferase, EC 2.7.2.11
   ATP + L-Glutamate <=> ADP + L-Glutamyl 5-phosphate  (cytosol)
   Genes: AH67_RS01600

3. L-glutamate-5-semialdehyde:NADP+ 5-oxidoreductase (phosphorylating), EC 1.2.1.41
   NADPH + H+ + L-Glutamyl 5-phosphate => NADP + Phosphate + L-Glutamate5-semialdehyde  (cytosol)
   Genes: AH67_RS03925

4. L-glutamate 5-semialdehyde dehydratase (spontaneous)
   L-Glutamate5-semialdehyde => H2O + H+ + 1-Pyrroline-5-carboxylate  (cytosol)

5. L-Proline:NADP+ 5-oxidoreductase, EC 1.5.1.2
   NADP + L-Proline <=> NADPH + 2 H+ + 1-Pyrroline-5-carboxylate  (cytosol)
   Genes: AH67_RS05615

6. L-Proline:NAD+ 5-oxidoreductase, EC 1.5.1.2
   NAD + L-Proline <=> NADH + 2 H+ + 1-Pyrroline-5-carboxylate  (cytosol)
   Genes: AH67_RS05615

7. Acetyl-CoA:L-glutamate N-acetyltransferase, EC 2.3.1.1
   Acetyl-CoA + L-Glutamate => CoA + H+ + N-Acetyl-L-glutamate  (cytosol)
   Genes: AH67_RS03835

8. N2-Acetyl-L-ornithine:L-glutamate N-acetyltransferase, EC 2.3.1.35
   L-Glutamate + N-Acetylornithine <=> Ornithine + N-Acetyl-L-glutamate  (cytosol)
   Genes: AH67_RS03835

9. Carbamoyl-phosphate:L-ornithine carbamoyltransferase, EC 2.1.3.3
   Ornithine + Carbamoylphosphate => Phosphate + H+ + Citrulline  (cytosol)
   Genes: AH67_RS03850

10. L-ornithine carboxy-lyase (putrescine-forming), EC 4.1.1.17
   Ornithine + H+ => CO2 + Putrescine  (cytosol)

11. ATP:N-acetyl-L-glutamate 5-phosphotransferase, EC 2.7.2.8
   ATP + N-Acetyl-L-glutamate <=> ADP + n-acetylglutamyl-phosphate  (cytosol)
   Genes: AH67_RS03840

12. N-acetyl-L-glutamate-5-semialdehyde:NADP+ 5-oxidoreductase (phosphrylating), EC 1.2.1.38
   NADPH + H+ + n-acetylglutamyl-phosphate => NADP + Phosphate + 2-Acetamido-5-oxopentanoate  (cytosol)
   Genes: AH67_RS03830